Organism: Bos taurus
Category: Metabolite Pathway / Metabolic
Propagated by homology from SMP0016228

Description
A triglyceride (TG, triacylglycerol, TAG, or triacylglyceride) is an ester derived from glycerol and three fatty acids. Triglycerides are the main constituents of body fat in humans and other animals, as well as vegetable fat. They are also present in the blood to enable the bidirectional transference of adipose fat and blood glucose from the liver, and are a major component of human skin oils. (Wikipedia) De novo biosynthesis of triglycerides is also known as the phosphatidic acid pathway, and it is mainly associated with the liver and adipose tissue. All membrane-localized enzymes are coloured dark green in the image. First, dihydroxyacetone phosphate (or glycerone phosphate) from glycolysis is used by the cytosolic enzyme glycerol-3-phosphate dehydrogenase [NAD(+)] to synthesize sn-glycerol 3-phosphate. Second, the mitochondrial outer membrane enzyme glycerol-3-phosphate acyltransferase esterifies an acyl-group to the sn-1 position of sn-glycerol 3-phosphate to form 1-acyl-sn-glycerol 3-phosphate (lysophosphatidic acid or LPA). The next three steps are localized to the endoplasmic reticulum membrane. The enzyme 1-acyl-sn-glycerol-3-phosphate acyltransferase converts LPA into phosphatidic acid (1,2-diacyl-sn-glycerol 3-phosphate) by esterifying an acyl-group to the sn-2 position of the glycerol backbone. Next, magnesium-dependent phosphatidate phosphatase catalyzes the conversion of phosphatidic acid into diacylglycerol. Last, the enzyme diacylglycerol O-acyltransferase synthesizes triacylglycerol from diacylglycerol and a fatty acyl-CoA.

Reactions among these elements
1. Dihydroxyacetone phosphate + NADH => Glycerol 3-phosphate + NAD; enzyme: Glycerol-3-phosphate dehydrogenase [NAD(+)], cytoplasmic (GPD1)
2. Tetradecanoyl-CoA  + Glycerol 3-phosphate => Coenzyme A + LysoPA(14:0/0:0); enzyme: Glycerol-3-phosphate acyltransferase (GNPAT), glycerol-3-phosphate acyltransferase
3. LysoPA(14:0/0:0) + Pentadecanoyl-CoA => Coenzyme A + PA(14:0/15:0); enzyme: 1-Acyl-sn-glycerol-3-phosphate acyltransferase (AGPAT1)
4. PA(14:0/15:0) + Water => DG(14:0/15:0/0:0) + Phosphate; enzyme: Phosphatidate phosphatase
5. DG(14:0/15:0/0:0) + Myristoleoyl-CoA => TG(14:0/15:0/14:1(9Z)) + Coenzyme A; enzyme: Diacylglycerol O-acyltransferase

Proteins
Glycerol-3-phosphate dehydrogenase [NAD(+)], cytoplasmic (GPD1, Q5EA88)

Metabolites
Coenzyme A; DG(14:0/15:0/0:0); Dihydroxyacetone phosphate; Glycerol 3-phosphate; Hydrogen Ion; LysoPA(14:0/0:0); Myristoleoyl-CoA; NAD; NADH; PA(14:0/15:0); Pentadecanoyl-CoA; Phosphate; Tetradecanoyl-CoA ; TG(14:0/15:0/14:1(9Z)); Water

References
PMID 16305752, PMID 16276094, PMID 11860120, PMID 19393038, PMID 11827942, PMID 12077321

Pathway: De Novo Triacylglycerol Biosynthesis TG(14:0/15:0/14:1(9Z)) (SMP0151068, PW152737)